# Metabolic pathways - Burkholderia sp. KJ006 (part 3 of 10)
KEGG pathway buk01100
Organism: Burkholderia sp. KJ006 (Prokaryotes > Bacteria > Betaproteobacteria > Burkholderia)
Projected from a reference pathway through KEGG orthologs, so not all of it need apply to this organism.

Ornithine biosynthesis, glutamate => ornithine (module M00028, complete in this genome)
Step 2: N-Acetyl-L-glutamate <=> N-Acetyl-L-glutamate 5-phosphate. ATP + N-Acetyl-L-glutamate <=> ADP + N-Acetyl-L-glutamate 5-phosphate (R02649, EC 2.7.2.8). Catalysed by acetylglutamate kinase: MYA_2856.
Step 3: N-Acetyl-L-glutamate 5-phosphate <=> N-Acetyl-L-glutamate 5-semialdehyde. N-Acetyl-L-glutamate 5-semialdehyde + Orthophosphate + NADP+ <=> N-Acetyl-L-glutamate 5-phosphate + NADPH + H+ (R03443, EC 1.2.1.38). Catalysed by N-acetyl-gamma-glutamyl-phosphate reductase: MYA_0234, MYA_3439.
Step 4: N-Acetyl-L-glutamate 5-semialdehyde <=> N-Acetylornithine. N-Acetylornithine + 2-Oxoglutarate <=> N-Acetyl-L-glutamate 5-semialdehyde + L-Glutamate (R02283, EC 2.6.1.11). Catalysed by acetylornithine/N-succinyldiaminopimelate aminotransferase: MYA_2256.
Step 5: N-Acetylornithine <=> L-Ornithine. N-Acetylornithine + H2O <=> Acetate + L-Ornithine (R00669, EC 3.5.1.16). Catalysed by acetylornithine deacetylase: MYA_1744, MYA_5239. Alternatively: N-Acetylornithine + L-Glutamate <=> L-Ornithine + N-Acetyl-L-glutamate (R02282, EC 2.3.1.35). Catalysed by glutamate N-acetyltransferase / amino-acid N-acetyltransferase: MYA_0484.

Pyrimidine degradation, uracil => beta-alanine, thymine => 3-aminoisobutanoate (module M00046, complete in this genome)
Step 1: Uracil <=> 5,6-Dihydrouracil. 5,6-Dihydrouracil + NAD+ <=> Uracil + NADH + H+ (R00977, EC 1.3.1.1). Catalysed by dihydropyrimidine dehydrogenase (NAD+) subunit PreT: MYA_5113; dihydropyrimidine dehydrogenase (NAD+) subunit PreA: MYA_5114.
Step 2: 5,6-Dihydrouracil <=> 3-Ureidopropionate. 5,6-Dihydrouracil + H2O <=> 3-Ureidopropionate (R02269, EC 3.5.2.2). Catalysed by dihydropyrimidinase: MYA_5116.
Step 3: 3-Ureidopropionate <=> beta-Alanine. 3-Ureidopropionate + H2O <=> beta-Alanine + CO2 + Ammonia (R00905, EC 3.5.1.6). Catalysed by beta-ureidopropionase / N-carbamoyl-L-amino-acid hydrolase: MYA_5112, MYA_5981.
Step 4: New starting compound: Thymine <=> (R)-5,6-Dihydrothymine. (R)-5,6-Dihydrothymine + NAD+ <=> Thymine + NADH + H+ (R11026, EC 1.3.1.1). Catalysed by dihydropyrimidine dehydrogenase (NAD+) subunit PreT: MYA_5113; dihydropyrimidine dehydrogenase (NAD+) subunit PreA: MYA_5114.
Step 5: (R)-5,6-Dihydrothymine <=> (R)-3-Ureidoisobutyrate. (R)-5,6-Dihydrothymine + H2O <=> (R)-3-Ureidoisobutyrate (R03055, EC 3.5.2.2). Catalysed by dihydropyrimidinase: MYA_5116.
Step 6: (R)-3-Ureidoisobutyrate <=> (R)-3-Amino-2-methylpropanoate. (R)-3-Ureidoisobutyrate + H2O <=> (R)-3-Amino-2-methylpropanoate + CO2 + Ammonia (R04666, EC 3.5.1.6). Catalysed by beta-ureidopropionase / N-carbamoyl-L-amino-acid hydrolase: MYA_5112, MYA_5981.

Glyoxylate cycle (module M00012, complete in this genome)
Step 1: Acetyl-CoA + Oxaloacetate <=> Citrate. Reaction R00351 (MYA_2297, MYA_4058, MYA_3314), as in step 1 of module M00009.
Step 2: Citrate <=> cis-Aconitate. Reaction R01325 (MYA_4047, MYA_5230), as in step 2 of module M00009.
Step 3: cis-Aconitate <=> Isocitrate. Reaction R01900 (MYA_4047, MYA_5230), as in step 2 of module M00009.
Step 4: Isocitrate <=> Glyoxylate. Isocitrate <=> Succinate + Glyoxylate (R00479, EC 4.1.3.1). Catalysed by isocitrate/methylisocitrate lyase: MYA_1833, MYA_4215.
Step 5: Acetyl-CoA + Glyoxylate <=> (S)-Malate. (S)-Malate + CoA <=> Acetyl-CoA + H2O + Glyoxylate (R00472, EC 2.3.3.9). Catalysed by malate synthase: MYA_1837, MYA_3473.
Step 6: (S)-Malate <=> Oxaloacetate. Reaction R00342 (MYA_3423, MYA_4051), as in step 10 of module M00009.

NAD biosynthesis, aspartate => quinolinate => NAD (module M00115, complete in this genome)
Step 1: L-Aspartate <=> Iminoaspartate. L-Aspartate + Oxygen <=> Iminoaspartate + Hydrogen peroxide (R00481, EC 1.4.3.16). Catalysed by L-aspartate oxidase: MYA_2269.
Step 2: Iminoaspartate <=> Quinolinate. Quinolinate + 2 H2O + Orthophosphate <=> Iminoaspartate + Glycerone phosphate (R04292, EC 2.5.1.72). Catalysed by quinolinate synthase: MYA_2271.
Step 3: Quinolinate <=> Nicotinate D-ribonucleotide. Nicotinate D-ribonucleotide + Diphosphate + CO2 <=> Quinolinate + 5-Phospho-alpha-D-ribose 1-diphosphate (R03348, EC 2.4.2.19). Catalysed by nicotinate-nucleotide pyrophosphorylase (carboxylating): MYA_2270.
Step 4: Nicotinate D-ribonucleotide <=> Deamino-NAD+. ATP + Nicotinate D-ribonucleotide <=> Diphosphate + Deamino-NAD+ (R03005, EC 2.7.7.1, 2.7.7.18). Catalysed by nicotinate-nucleotide adenylyltransferase: MYA_2091; bifunctional NMN adenylyltransferase/nudix hydrolase: MYA_4991.
Step 5: Deamino-NAD+ <=> NAD+. ATP + Deamino-NAD+ + Ammonia <=> AMP + Diphosphate + NAD+ (R00189, EC 6.3.1.5). Catalysed by NAD+ synthase: MYA_3156. Alternatively: ATP + Deamino-NAD+ + L-Glutamine + H2O <=> AMP + Diphosphate + NAD+ + L-Glutamate (R00257, EC 6.3.5.1). Catalysed by NAD+ synthase (glutamine-hydrolysing): MYA_2185.

Threonine biosynthesis, aspartate => homoserine => threonine (module M00018, complete in this genome)
Step 1: L-Aspartate <=> 4-Phospho-L-aspartate. Reaction R00480 (MYA_1857), as in step 1 of module M00016.
Step 2: 4-Phospho-L-aspartate <=> L-Aspartate 4-semialdehyde. Reaction R02291 (MYA_4702), as in step 2 of module M00016.
Step 3: L-Aspartate 4-semialdehyde <=> L-Homoserine. L-Homoserine + NAD+ <=> L-Aspartate 4-semialdehyde + NADH + H+ (R01773, EC 1.1.1.3). Catalysed by homoserine dehydrogenase: MYA_1647. Alternatively: L-Homoserine + NADP+ <=> L-Aspartate 4-semialdehyde + NADPH + H+ (R01775, EC 1.1.1.3). Catalysed by homoserine dehydrogenase: MYA_1647.
Step 4: L-Homoserine <=> O-Phospho-L-homoserine. ATP + L-Homoserine <=> ADP + O-Phospho-L-homoserine (R01771, EC 2.7.1.39). Catalysed by homoserine kinase type II: MYA_3951.
Step 5: O-Phospho-L-homoserine <=> L-Threonine. O-Phospho-L-homoserine + H2O <=> L-Threonine + Orthophosphate (R01466, EC 4.2.3.1). Catalysed by threonine synthase: MYA_1646.

Trans-cinnamate degradation, trans-cinnamate => acetyl-CoA (module M00545, complete in this genome)
Step 1: trans-Cinnamate <=> cis-3-(3-Carboxyethenyl)-3,5-cyclohexadiene-1,2-diol. Reaction R06783. No gene is listed for this step.
Step 2: cis-3-(3-Carboxyethenyl)-3,5-cyclohexadiene-1,2-diol <=> trans-2,3-Dihydroxycinnamate. Reaction R06785. No gene is listed for this step.
Step 3: From the substrate of step 1: trans-Cinnamate <=> trans-3-Hydroxycinnamate. Reaction R06781. No gene is listed for this step.
Step 4: trans-3-Hydroxycinnamate <=> trans-2,3-Dihydroxycinnamate. trans-3-Hydroxycinnamate + Oxygen + NADH + H+ <=> trans-2,3-Dihydroxycinnamate + H2O + NAD+ (R06787, EC 1.14.13.127). Catalysed by 3-(3-hydroxy-phenyl)propionate hydroxylase: MYA_0708, MYA_5006, MYA_5137.
Step 5: trans-2,3-Dihydroxycinnamate <=> 2-Hydroxy-6-ketononatrienedioate. trans-2,3-Dihydroxycinnamate + Oxygen <=> 2-Hydroxy-6-ketononatrienedioate (R06788, EC 1.13.11.16). Catalysed by 2,3-dihydroxyphenylpropionate 1,2-dioxygenase: MYA_5005.
Step 6: 2-Hydroxy-6-ketononatrienedioate <=> 2-Hydroxy-2,4-pentadienoate. 2-Hydroxy-6-ketononatrienedioate + H2O <=> 2-Hydroxy-2,4-pentadienoate + Fumarate (R06789, EC 3.7.1.14). Catalysed by 2-hydroxy-6-oxonona-2,4-dienedioate hydrolase: MYA_5000.
Step 7: 2-Hydroxy-2,4-pentadienoate <=> 4-Hydroxy-2-oxopentanoate. 2-Hydroxy-2,4-pentadienoate + H2O <=> 4-Hydroxy-2-oxopentanoate (R02601, EC 4.2.1.80). Catalysed by 2-keto-4-pentenoate hydratase: MYA_5004.
Step 8: 4-Hydroxy-2-oxopentanoate <=> Acetaldehyde. Acetaldehyde + Pyruvate <=> 4-Hydroxy-2-oxopentanoate (R00750, EC 4.1.3.39). Catalysed by 4-hydroxy 2-oxovalerate aldolase: MYA_5002.
Step 9: Acetaldehyde <=> Acetyl-CoA. Acetaldehyde + CoA + NAD+ <=> Acetyl-CoA + NADH + H+ (R00228, EC 1.2.1.10). Catalysed by acetaldehyde dehydrogenase: MYA_5003.

Purine degradation, xanthine => urea (module M00546, complete in this genome)
Step 1: Xanthine <=> Urate. Xanthine + NAD+ + H2O <=> Urate + NADH + H+ (R02103, EC 1.17.1.4). Catalysed by xanthine dehydrogenase YagR molybdenum-binding subunit: MYA_2707; xanthine dehydrogenase YagS FAD-binding subunit: MYA_2708; xanthine dehydrogenase small subunit: MYA_0725; xanthine dehydrogenase large subunit: MYA_0726; xanthine dehydrogenase YagT iron-sulfur-binding subunit: MYA_2709.
Step 2: Urate <=> 5-Hydroxyisourate. Urate + NADH + H+ + Oxygen <=> 5-Hydroxyisourate + NAD+ + H2O (R09514, EC 1.14.13.113). Catalysed by FAD-dependent urate hydroxylase: MYA_3736.
Step 3: 5-Hydroxyisourate <=> 5-Hydroxy-2-oxo-4-ureido-2,5-dihydro-1H-imidazole-5-carboxylate. 5-Hydroxyisourate + H2O <=> 5-Hydroxy-2-oxo-4-ureido-2,5-dihydro-1H-imidazole-5-carboxylate (R06601, EC 3.5.2.17). Catalysed by 5-hydroxyisourate hydrolase: MYA_1758.
Step 4: 5-Hydroxy-2-oxo-4-ureido-2,5-dihydro-1H-imidazole-5-carboxylate <=> (S)-Allantoin. 5-Hydroxy-2-oxo-4-ureido-2,5-dihydro-1H-imidazole-5-carboxylate <=> (S)-Allantoin + CO2 (R06604, EC 4.1.1.97). Catalysed by 2-oxo-4-hydroxy-4-carboxy-5-ureidoimidazoline decarboxylase: MYA_1763.
Step 5: (S)-Allantoin <=> Allantoate. (S)-Allantoin + H2O <=> Allantoate (R02425, EC 3.5.2.5). Catalysed by allantoinase: MYA_1764.
Step 6: Allantoate <=> Urea. Allantoate + H2O <=> (S)-Ureidoglycolate + Urea (R02422, EC 3.5.3.4). Catalysed by allantoicase: MYA_0556, MYA_1762.

Pyrimidine deoxyribonucleotide biosynthesis, UDP => dTTP (module M00938, complete in this genome)
Step 1: UDP <=> dUDP. Reaction R02018 (MYA_0511, MYA_5667, MYA_0513), as in step 7 of module M00053.
Step 2: dUDP <=> dUTP. Reaction R02331 (MYA_1606), as in step 8 of module M00053.
Step 3: dUTP <=> dUMP. dUTP + H2O <=> dUMP + Diphosphate (R02100, EC 3.6.1.23). Catalysed by dUTP diphosphatase: MYA_2280.
Step 4: dUMP <=> dTMP. dUMP + 5,10-Methylenetetrahydrofolate <=> Dihydrofolate + dTMP (R02101, EC 2.1.1.45). Catalysed by thymidylate synthase: MYA_0978.
Step 5: dTMP <=> dTDP. ATP + dTMP <=> ADP + dTDP (R02094, EC 2.7.4.9). Catalysed by dTMP kinase: MYA_1685.
Step 6: dTDP <=> dTTP. ATP + dTDP <=> ADP + dTTP (R02093, EC 2.7.4.6). Catalysed by nucleoside-diphosphate kinase: MYA_1606.

Adenine ribonucleotide degradation, AMP => Urate (module M00958, complete in this genome)
Step 1: AMP <=> IMP. Reaction R00181. No gene is listed for this step.
Step 2: IMP <=> Inosine. IMP + H2O <=> Inosine + Orthophosphate (R01126, EC 3.1.3.5). Catalysed by 5'/3'-nucleotidase: MYA_1614.
Step 3: From the substrate of step 1: AMP <=> Adenosine. AMP + H2O <=> Adenosine + Orthophosphate (R00183, EC 3.1.3.5). Catalysed by 5'/3'-nucleotidase: MYA_1614.
Step 4: Adenosine <=> Inosine. Adenosine + H2O <=> Inosine + Ammonia (R01560, EC 3.5.4.4). Catalysed by purine-nucleoside/S-methyl-5'-thioadenosine phosphorylase / adenosine deaminase: MYA_1581.
Step 5: Inosine <=> Hypoxanthine. Inosine + Orthophosphate <=> Hypoxanthine + alpha-D-Ribose 1-phosphate (R01863, EC 2.4.2.1). Catalysed by purine-nucleoside/S-methyl-5'-thioadenosine phosphorylase / adenosine deaminase: MYA_1581; purine/pyrimidine-nucleoside phosphorylase: MYA_4137.
Step 6: Hypoxanthine <=> Xanthine. Hypoxanthine + NAD+ + H2O <=> Xanthine + NADH + H+ (R01768, EC 1.17.1.4). Catalysed by xanthine dehydrogenase YagR molybdenum-binding subunit: MYA_2707; xanthine dehydrogenase YagS FAD-binding subunit: MYA_2708; xanthine dehydrogenase small subunit: MYA_0725; xanthine dehydrogenase large subunit: MYA_0726; xanthine dehydrogenase YagT iron-sulfur-binding subunit: MYA_2709.
Step 7: Xanthine <=> Urate. Reaction R02103 (MYA_2707, MYA_2708, MYA_0725, MYA_0726, MYA_2709), as in step 1 of module M00546.

Guanine ribonucleotide biosynthesis, IMP => GDP,GTP (module M00050, complete in this genome)
Step 1: IMP <=> Xanthosine 5'-phosphate. IMP + NAD+ + H2O <=> Xanthosine 5'-phosphate + NADH + H+ (R01130, EC 1.1.1.205). Catalysed by IMP dehydrogenase: MYA_1773.
Step 2: Xanthosine 5'-phosphate <=> GMP. ATP + Xanthosine 5'-phosphate + Ammonia <=> AMP + Diphosphate + GMP (R01230, EC 6.3.5.2). Catalysed by GMP synthase (glutamine-hydrolysing): MYA_0065, MYA_1771. Alternatively: ATP + Xanthosine 5'-phosphate + L-Glutamine + H2O <=> AMP + Diphosphate + GMP + L-Glutamate (R01231, EC 6.3.5.2). Catalysed by GMP synthase (glutamine-hydrolysing): MYA_0065, MYA_1771.
Step 3: GMP <=> GDP. ATP + GMP <=> ADP + GDP (R00332, EC 2.7.4.8). Catalysed by guanylate kinase: MYA_0889.
Step 4: GDP <=> GTP. ATP + GDP <=> ADP + GTP (R00330, EC 2.7.4.6). Catalysed by nucleoside-diphosphate kinase: MYA_1606.

Pyrimidine ribonucleotide biosynthesis, UMP => UDP/UTP,CDP/CTP (module M00052, complete in this genome)
Step 1: UMP <=> UDP. ATP + UMP <=> ADP + UDP (R00158, EC 2.7.4.22). Catalysed by uridylate kinase: MYA_1801.
Step 2: UDP <=> UTP. ATP + UDP <=> ADP + UTP (R00156, EC 2.7.4.6). Catalysed by nucleoside-diphosphate kinase: MYA_1606.
Step 3: UTP <=> CTP. ATP + UTP + Ammonia <=> ADP + Orthophosphate + CTP (R00571, EC 6.3.4.2). Catalysed by CTP synthase: MYA_1892. Alternatively: ATP + UTP + L-Glutamine + H2O <=> ADP + Orthophosphate + CTP + L-Glutamate (R00573, EC 6.3.4.2). Catalysed by CTP synthase: MYA_1892.
Step 4: CTP <=> CDP. ATP + CDP <=> ADP + CTP (R00570, EC 2.7.4.6). Catalysed by nucleoside-diphosphate kinase: MYA_1606.

ADP-LDmanHep biosynthesis, sedoheptulose-7P => ADP-LDmanHep (module M00064, complete in this genome)
Step 1: Sedoheptulose 7-phosphate <=> D-glycero-beta-D-manno-Heptose 7-phosphate (R05645, EC 5.3.1.28). Catalysed by D-sedoheptulose 7-phosphate isomerase: MYA_0214.
Step 2: D-glycero-beta-D-manno-Heptose 7-phosphate <=> D-glycero-beta-D-manno-Heptose 1,7-bisphosphate. ATP + D-glycero-beta-D-manno-Heptose 7-phosphate <=> ADP + D-glycero-beta-D-manno-Heptose 1,7-bisphosphate (R05646, EC 2.7.1.167). Catalysed by D-glycero-beta-D-manno-heptose-7-phosphate kinase: MYA_0944.
Step 3: D-glycero-beta-D-manno-Heptose 1,7-bisphosphate <=> D-glycero-beta-D-manno-Heptose 1-phosphate. D-glycero-beta-D-manno-Heptose 1,7-bisphosphate + H2O <=> D-glycero-beta-D-manno-Heptose 1-phosphate + Orthophosphate (R05647, EC 3.1.3.82). Catalysed by D-glycero-D-manno-heptose 1,7-bisphosphate phosphatase: MYA_2455, MYA_5262.
Step 4: D-glycero-beta-D-manno-Heptose 1-phosphate <=> ADP-D-glycero-beta-D-manno-heptose. ATP + D-glycero-beta-D-manno-Heptose 1-phosphate <=> Diphosphate + ADP-D-glycero-beta-D-manno-heptose (R05644, EC 2.7.7.70). Catalysed by D-glycero-beta-D-manno-heptose 1-phosphate adenylyltransferase: MYA_2666.
Step 5: ADP-D-glycero-beta-D-manno-heptose <=> ADP-L-glycero-beta-D-manno-heptose (R05176, EC 5.1.3.20). Catalysed by ADP-L-glycero-D-manno-heptose 6-epimerase: MYA_0945.

Tyrosine degradation, tyrosine => homogentisate (module M00044, complete in this genome)
Step 1: L-Tyrosine <=> 3-(4-Hydroxyphenyl)pyruvate. L-Tyrosine + 2-Oxoglutarate <=> 3-(4-Hydroxyphenyl)pyruvate + L-Glutamate (R00734, EC 2.6.1.57, 2.6.1.9). Catalysed by histidinol-phosphate aminotransferase: MYA_0345, MYA_2566, MYA_4283; aromatic-amino-acid transaminase: MYA_2002, MYA_4334.
Step 2: 3-(4-Hydroxyphenyl)pyruvate <=> Homogentisate. 3-(4-Hydroxyphenyl)pyruvate + Oxygen <=> Homogentisate + CO2 (R02521, EC 1.13.11.27). Catalysed by 4-hydroxyphenylpyruvate dioxygenase: MYA_0241, MYA_4294.
Step 3: Homogentisate <=> 4-Maleylacetoacetate. Homogentisate + Oxygen <=> 4-Maleylacetoacetate (R02519, EC 1.13.11.5). Catalysed by homogentisate 1,2-dioxygenase: MYA_0711.
Step 4: 4-Maleylacetoacetate <=> 4-Fumarylacetoacetate (R03181, EC 5.2.1.2). Catalysed by maleylacetoacetate isomerase: MYA_2571.
Step 5: 4-Fumarylacetoacetate <=> Acetoacetate + Fumarate. Acetoacetate + Fumarate <=> 4-Fumarylacetoacetate + H2O (R01364, EC 3.7.1.2). Catalysed by fumarylacetoacetase: MYA_0712; fumarylacetoacetate (FAA) hydrolase: MYA_2672.

Histidine degradation, histidine => N-formiminoglutamate => glutamate (module M00045, complete in this genome)
Step 1: L-Histidine <=> Urocanate. L-Histidine <=> Urocanate + Ammonia (R01168, EC 4.3.1.3). Catalysed by histidine ammonia-lyase: MYA_1959, MYA_5457.
Step 2: Urocanate <=> 4-Imidazolone-5-propanoate. 4-Imidazolone-5-propanoate <=> Urocanate + H2O (R02914, EC 4.2.1.49). Catalysed by urocanate hydratase: MYA_1957.
Step 3: 4-Imidazolone-5-propanoate <=> N-Formimino-L-glutamate. 4-Imidazolone-5-propanoate + H2O <=> N-Formimino-L-glutamate (R02288, EC 3.5.2.7). Catalysed by imidazolonepropionase: MYA_1955.
Step 4: N-Formimino-L-glutamate <=> N-Formyl-L-glutamate. N-Formimino-L-glutamate + H2O <=> N-Formyl-L-glutamate + Ammonia (R02286, EC 3.5.3.13). Catalysed by formimidoylglutamate deiminase: MYA_1954.
Step 5: N-Formyl-L-glutamate <=> L-Glutamate. N-Formyl-L-glutamate + H2O <=> Formate + L-Glutamate (R00525, EC 3.5.1.68). Catalysed by N-formylglutamate deformylase: MYA_1953.

Coenzyme A biosynthesis, pantothenate => CoA (module M00120, complete in this genome)
Step 1: Pantothenate <=> D-4'-Phosphopantothenate. ATP + Pantothenate <=> ADP + D-4'-Phosphopantothenate (R03018, EC 2.7.1.33). Catalysed by type III pantothenate kinase: MYA_2664.
Step 2: D-4'-Phosphopantothenate <=> (R)-4'-Phosphopantothenoyl-L-cysteine. CTP + D-4'-Phosphopantothenate + L-Cysteine <=> CMP + Diphosphate + (R)-4'-Phosphopantothenoyl-L-cysteine (R04231, EC 6.3.2.5). Catalysed by phosphopantothenoylcysteine decarboxylase / phosphopantothenate---cysteine ligase: MYA_2279.
Step 3: (R)-4'-Phosphopantothenoyl-L-cysteine <=> Pantetheine 4'-phosphate. (R)-4'-Phosphopantothenoyl-L-cysteine <=> Pantetheine 4'-phosphate + CO2 (R03269, EC 4.1.1.36). Catalysed by phosphopantothenoylcysteine decarboxylase / phosphopantothenate---cysteine ligase: MYA_2279.
Step 4: Pantetheine 4'-phosphate <=> Dephospho-CoA. ATP + Pantetheine 4'-phosphate <=> Diphosphate + Dephospho-CoA (R03035, EC 2.7.7.3). Catalysed by pantetheine-phosphate adenylyltransferase: MYA_2568.
Step 5: Dephospho-CoA <=> CoA. ATP + Dephospho-CoA <=> ADP + CoA (R00130, EC 2.7.1.24). Catalysed by dephospho-CoA kinase: MYA_0489.

Biotin biosynthesis, pimeloyl-ACP/CoA => biotin (module M00123, complete in this genome)
Step 1: Pimeloyl-[acyl-carrier protein] <=> 8-Amino-7-oxononanoate. Pimeloyl-[acyl-carrier protein] + L-Alanine <=> 8-Amino-7-oxononanoate + Acyl-carrier protein + CO2 (R10124, EC 2.3.1.47). Catalysed by 8-amino-7-oxononanoate synthase: MYA_2693.
Step 2: New starting compound: Pimeloyl-CoA <=> 8-Amino-7-oxononanoate. Pimeloyl-CoA + L-Alanine <=> 8-Amino-7-oxononanoate + CoA + CO2 (R03210, EC 2.3.1.47). Catalysed by 8-amino-7-oxononanoate synthase: MYA_2693.
Step 3: 8-Amino-7-oxononanoate <=> 7,8-Diaminononanoate. S-Adenosyl-L-methionine + 8-Amino-7-oxononanoate <=> S-Adenosyl-4-methylthio-2-oxobutanoate + 7,8-Diaminononanoate (R03231, EC 2.6.1.62). Catalysed by adenosylmethionine---8-amino-7-oxononanoate aminotransferase: MYA_2692.
Step 4: 7,8-Diaminononanoate <=> Dethiobiotin. ATP + 7,8-Diaminononanoate + CO2 <=> ADP + Orthophosphate + Dethiobiotin (R03182, EC 6.3.3.3). Catalysed by dethiobiotin synthetase: MYA_2694.
Step 5: Dethiobiotin <=> Biotin. Dethiobiotin + Sulfur donor + 2 S-Adenosyl-L-methionine + 2 e- + 2 H+ <=> Biotin + 2 L-Methionine + 2 5'-Deoxyadenosine (R01078, EC 2.8.1.6). Catalysed by biotin synthase: MYA_2695.

Homoprotocatechuate degradation, homoprotocatechuate => 2-oxohept-3-enedioate (module M00533, complete in this genome)
Step 1: 3,4-Dihydroxyphenylacetate <=> 2-Hydroxy-5-carboxymethylmuconate semialdehyde. 3,4-Dihydroxyphenylacetate + Oxygen <=> 2-Hydroxy-5-carboxymethylmuconate semialdehyde (R03303, EC 1.13.11.15). Catalysed by 3,4-dihydroxyphenylacetate 2,3-dioxygenase: MYA_4418.
Step 2: 2-Hydroxy-5-carboxymethylmuconate semialdehyde <=> 5-Carboxymethyl-2-hydroxymuconate. 2-Hydroxy-5-carboxymethylmuconate semialdehyde + NAD+ + H2O <=> 5-Carboxymethyl-2-hydroxymuconate + NADH + H+ (R04418, EC 1.2.1.60). Catalysed by 5-carboxymethyl-2-hydroxymuconic-semialdehyde dehydrogenase: MYA_4419.
Step 3: 5-Carboxymethyl-2-hydroxymuconate <=> 5-Carboxy-2-oxohept-3-enedioate (R04379, EC 5.3.3.10). Catalysed by 5-carboxymethyl-2-hydroxymuconate isomerase: MYA_4417.
Step 4: 5-Carboxy-2-oxohept-3-enedioate <=> 2-Hydroxyhepta-2,4-dienedioate. 5-Carboxy-2-oxohept-3-enedioate <=> 2-Hydroxyhepta-2,4-dienedioate + CO2 (R04380, EC 4.1.1.68). Catalysed by 5-oxopent-3-ene-1,2,5-tricarboxylate decarboxylase / 2-hydroxyhepta-2,4-diene-1,7-dioate isomerase: MYA_4420.
Step 5: 2-Hydroxyhepta-2,4-dienedioate <=> 2-Oxohept-3-enedioate. 2-Oxohept-3-enedioate <=> 2-Hydroxyhepta-2,4-dienedioate (R04134, EC 5.3.3.-). Catalysed by 5-oxopent-3-ene-1,2,5-tricarboxylate decarboxylase / 2-hydroxyhepta-2,4-diene-1,7-dioate isomerase: MYA_4420.

Arginine succinyltransferase pathway, arginine => glutamate (module M00879, complete in this genome)
Step 1: L-Arginine <=> N2-Succinyl-L-arginine. Succinyl-CoA + L-Arginine <=> CoA + N2-Succinyl-L-arginine (R00832, EC 2.3.1.109). Catalysed by arginine N-succinyltransferase: MYA_1077, MYA_1078.
Step 2: N2-Succinyl-L-arginine <=> N2-Succinyl-L-ornithine. N2-Succinyl-L-arginine + 2 H2O <=> N2-Succinyl-L-ornithine + CO2 + 2 Ammonia (R04189, EC 3.5.3.23). Catalysed by succinylarginine dihydrolase: MYA_1080.
Step 3: N2-Succinyl-L-ornithine <=> N-Succinyl-L-glutamate 5-semialdehyde. N2-Succinyl-L-ornithine + 2-Oxoglutarate <=> N-Succinyl-L-glutamate 5-semialdehyde + L-Glutamate (R04217, EC 2.6.1.81). Catalysed by succinylornithine aminotransferase: MYA_1076.
Step 4: N-Succinyl-L-glutamate 5-semialdehyde <=> N-Succinyl-L-glutamate. N-Succinyl-L-glutamate 5-semialdehyde + NAD+ + H2O <=> N-Succinyl-L-glutamate + NADH + H+ (R05049, EC 1.2.1.71). Catalysed by succinylglutamic semialdehyde dehydrogenase: MYA_1079.
Step 5: N-Succinyl-L-glutamate <=> L-Glutamate. N-Succinyl-L-glutamate + H2O <=> L-Glutamate + Succinate (R00411, EC 3.5.1.96). Catalysed by succinylglutamate desuccinylase: MYA_1081.

Molybdenum cofactor biosynthesis, GTP => molybdenum cofactor (module M00880, complete in this genome)
Step 1: GTP <=> (8S)-3',8-Cyclo-7,8-dihydroguanosine 5'-triphosphate. GTP + S-Adenosyl-L-methionine + Reduced acceptor <=> (8S)-3',8-Cyclo-7,8-dihydroguanosine 5'-triphosphate + 5'-Deoxyadenosine + L-Methionine + Acceptor (R09394, EC 4.1.99.22). Catalysed by GTP 3',8-cyclase: MYA_1002.
Step 2: (8S)-3',8-Cyclo-7,8-dihydroguanosine 5'-triphosphate <=> Precursor Z. (8S)-3',8-Cyclo-7,8-dihydroguanosine 5'-triphosphate + H2O <=> Precursor Z + Diphosphate (R11372, EC 4.6.1.17). Catalysed by cyclic pyranopterin monophosphate synthase: MYA_2404.
Step 3: Precursor Z <=> Molybdopterin. Precursor Z + 2 Thiocarboxy-[sulfur-carrier protein] <=> Molybdopterin + 2 Sulfur-carrier protein (R09395, EC 2.8.1.12). Catalysed by molybdopterin synthase catalytic subunit: MYA_1643.
Step 4: Molybdopterin <=> Adenylated molybdopterin. ATP + Molybdopterin <=> Diphosphate + Adenylated molybdopterin (R09726, EC 2.7.7.75). Catalysed by molybdopterin adenylyltransferase: MYA_0971.
Step 5: Adenylated molybdopterin <=> Molybdoenzyme molybdenum cofactor. Adenylated molybdopterin + Molybdate <=> Molybdoenzyme molybdenum cofactor + AMP + H2O (R09735, EC 2.10.1.1). Catalysed by molybdopterin molybdotransferase: MYA_1000, MYA_1645.

GDP-D-Rha4N biosynthesis, Fru-6P => GDP-D-Rha4N (module M01006, complete in this genome)
Step 1: D-Fructose 6-phosphate <=> D-Mannose 6-phosphate. D-Mannose 6-phosphate <=> D-Fructose 6-phosphate (R00772, EC 5.3.1.8). Catalysed by mannose-1-phosphate guanylyltransferase / mannose-6-phosphate isomerase: MYA_0769, MYA_3902, MYA_4447, MYA_5158, MYA_5927.
Step 2: D-Mannose 6-phosphate <=> D-Mannose 1-phosphate (R01818, EC 5.4.2.8). Catalysed by phosphomannomutase / phosphoglucomutase: MYA_0790, MYA_5902.
Step 3: D-Mannose 1-phosphate <=> GDP-mannose. GTP + D-Mannose 1-phosphate <=> Diphosphate + GDP-mannose (R00885, EC 2.7.7.13). Catalysed by mannose-1-phosphate guanylyltransferase / mannose-6-phosphate isomerase: MYA_0769, MYA_3902, MYA_4447, MYA_5158, MYA_5927.
Step 4: GDP-mannose <=> GDP-4-dehydro-6-deoxy-D-mannose. GDP-mannose <=> GDP-4-dehydro-6-deoxy-D-mannose + H2O (R00888, EC 4.2.1.47). Catalysed by GDPmannose 4,6-dehydratase: MYA_0778, MYA_4687.
Step 5: GDP-4-dehydro-6-deoxy-D-mannose <=> GDP-4-amino-4,6-dideoxy-alpha-D-mannose. GDP-4-amino-4,6-dideoxy-alpha-D-mannose + 2-Oxoglutarate <=> GDP-4-dehydro-6-deoxy-D-mannose + L-Glutamate (R10460, EC 2.6.1.102). Catalysed by perosamine synthetase: MYA_5500.

Adenine ribonucleotide biosynthesis, IMP => ADP,ATP (module M00049, complete in this genome)
Step 1: IMP <=> N6-(1,2-Dicarboxyethyl)-AMP. GTP + IMP + L-Aspartate <=> GDP + Orthophosphate + N6-(1,2-Dicarboxyethyl)-AMP (R01135, EC 6.3.4.4). Catalysed by adenylosuccinate synthase: MYA_1591, MYA_5092.
Step 2: N6-(1,2-Dicarboxyethyl)-AMP <=> AMP. N6-(1,2-Dicarboxyethyl)-AMP <=> Fumarate + AMP (R01083, EC 4.3.2.2). Catalysed by adenylosuccinate lyase: MYA_0575.
Step 3: AMP <=> ADP. ATP + AMP <=> 2 ADP (R00127, EC 2.7.4.3). Catalysed by adenylate kinase: MYA_2312.
Step 4: ADP <=> ATP. ATP + NDP <=> ADP + Nucleoside triphosphate (R00331, EC 2.7.4.6). Catalysed by nucleoside-diphosphate kinase: MYA_1606.

CMP-KDO biosynthesis, ribulose-5P => CMP-KDO (module M00063, complete in this genome)
Step 1: D-Ribulose 5-phosphate <=> D-Arabinose 5-phosphate. D-Arabinose 5-phosphate <=> D-Ribulose 5-phosphate (R01530, EC 5.3.1.13). Catalysed by arabinose-5-phosphate isomerase: MYA_2547.
Step 2: D-Arabinose 5-phosphate <=> 3-Deoxy-D-manno-octulosonate 8-phosphate. 3-Deoxy-D-manno-octulosonate 8-phosphate + Orthophosphate <=> Phosphoenolpyruvate + D-Arabinose 5-phosphate + H2O (R03254, EC 2.5.1.55). Catalysed by 2-dehydro-3-deoxyphosphooctonate aldolase (KDO 8-P synthase): MYA_1891.
Step 3: 3-Deoxy-D-manno-octulosonate 8-phosphate <=> 3-Deoxy-D-manno-octulosonate. 3-Deoxy-D-manno-octulosonate 8-phosphate + H2O <=> 3-Deoxy-D-manno-octulosonate + Orthophosphate (R03350, EC 3.1.3.45). Catalysed by 3-deoxy-D-manno-octulosonate 8-phosphate phosphatase (KDO 8-P phosphatase): MYA_2548.
Step 4: 3-Deoxy-D-manno-octulosonate <=> CMP-3-deoxy-D-manno-octulosonate. CTP + 3-Deoxy-D-manno-octulosonate <=> Diphosphate + CMP-3-deoxy-D-manno-octulosonate (R03351, EC 2.7.7.38). Catalysed by 3-deoxy-manno-octulosonate cytidylyltransferase (CMP-KDO synthetase): MYA_2311.

Entner-Doudoroff pathway, glucose-6P => glyceraldehyde-3P + pyruvate (module M00008, complete in this genome)
Step 1: beta-D-Glucose 6-phosphate <=> D-Glucono-1,5-lactone 6-phosphate. Reaction R02736 (MYA_0854, MYA_3234), as in step 1 of module M00004.
Step 2: D-Glucono-1,5-lactone 6-phosphate <=> 6-Phospho-D-gluconate. Reaction R02035 (MYA_0853, MYA_1968, MYA_2120), as in step 2 of module M00004.
Step 3: 6-Phospho-D-gluconate <=> 2-Dehydro-3-deoxy-6-phospho-D-gluconate. 6-Phospho-D-gluconate <=> 2-Dehydro-3-deoxy-6-phospho-D-gluconate + H2O (R02036, EC 4.2.1.12). Catalysed by phosphogluconate dehydratase: MYA_0571.
Step 4: 2-Dehydro-3-deoxy-6-phospho-D-gluconate <=> D-Glyceraldehyde 3-phosphate + Pyruvate (R05605, EC 4.1.2.14). Catalysed by 2-dehydro-3-deoxyphosphogluconate aldolase / (4S)-4-hydroxy-2-oxoglutarate aldolase: MYA_0572.

Assimilatory sulfate reduction, sulfate => H2S (module M00176, complete in this genome)
Step 1: Sulfate <=> Adenylyl sulfate. ATP + Sulfate <=> Diphosphate + Adenylyl sulfate (R00529, EC 2.7.7.4). Catalysed by sulfate adenylyltransferase subunit 1: MYA_2242; sulfate adenylyltransferase subunit 2: MYA_2243.
Step 2: Adenylyl sulfate <=> 3'-Phosphoadenylyl sulfate. ATP + Adenylyl sulfate <=> ADP + 3'-Phosphoadenylyl sulfate (R00509, EC 2.7.1.25). Catalysed by adenylylsulfate kinase: MYA_0675.
Step 3: 3'-Phosphoadenylyl sulfate <=> Sulfite. Thioredoxin + 3'-Phosphoadenylyl sulfate <=> Thioredoxin disulfide + Sulfite + Adenosine 3',5'-bisphosphate (R02021, EC 1.8.4.8). Catalysed by phosphoadenosine phosphosulfate reductase: MYA_2244.
Step 4: Sulfite <=> Hydrogen sulfide. Hydrogen sulfide + 3 NADP+ + 3 H2O <=> Sulfite + 3 NADPH + 3 H+ (R00858, EC 1.8.1.2). Catalysed by sulfite reductase (NADPH) flavoprotein alpha-component: MYA_4174; sulfite reductase (NADPH) hemoprotein beta-component: MYA_2246.

Glycine cleavage system (module M00621, complete in this genome)
Step 1: Glycine + Lipoylprotein <=> [Protein]-S8-aminomethyldihydrolipoyllysine + CO2 (R03425, EC 1.4.4.2). Catalysed by glycine cleavage system P protein (glycine dehydrogenase): MYA_0140.
Step 2: [Protein]-S8-aminomethyldihydrolipoyllysine + Tetrahydrofolate <=> Dihydrolipoylprotein + 5,10-Methylenetetrahydrofolate + Ammonia (R04125, EC 2.1.2.10). Catalysed by glycine cleavage system T protein (aminomethyltransferase): MYA_0142.
Step 3: Dihydrolipoylprotein <=> Lipoylprotein. Dihydrolipoylprotein + NAD+ <=> Lipoylprotein + NADH + H+ (R03815, EC 1.8.1.4). Catalysed by dihydrolipoyl dehydrogenase: MYA_1348, MYA_1919, MYA_5036.
Step 4: From the substrate of step 2: Glycine + Tetrahydrofolate <=> Ammonia + 5,10-Methylenetetrahydrofolate. Glycine + Tetrahydrofolate + NAD+ <=> 5,10-Methylenetetrahydrofolate + Ammonia + CO2 + NADH + H+ (R01221, EC 1.4.1.27). Catalysed by glycine cleavage system P protein (glycine dehydrogenase): MYA_0140; dihydrolipoyl dehydrogenase: MYA_1348, MYA_1919, MYA_5036; glycine cleavage system T protein (aminomethyltransferase): MYA_0142; glycine cleavage system H protein: MYA_0141.

Leucine biosynthesis, 2-oxoisovalerate => 2-oxoisocaproate (module M00432, complete in this genome)
Step 1: 3-Methyl-2-oxobutanoic acid + Acetyl-CoA <=> alpha-Isopropylmalate. alpha-Isopropylmalate + CoA <=> Acetyl-CoA + 3-Methyl-2-oxobutanoic acid + H2O (R01213, EC 2.3.3.13). Catalysed by 2-isopropylmalate synthase: MYA_2051, MYA_2573.
